Organism: Homo sapiens
Category: Metabolic

Description
A triglyceride (TG, triacylglycerol, TAG, or triacylglyceride) is an ester derived from glycerol and three fatty acids. Triglycerides are the main constituents of body fat in humans and other animals, as well as vegetable fat. They are also present in the blood to enable the bidirectional transference of adipose fat and blood glucose from the liver, and are a major component of human skin oils. (Wikipedia) De novo biosynthesis of triglycerides is also known as the phosphatidic acid pathway, and it is mainly associated with the liver and adipose tissue. All membrane-localized enzymes are coloured dark green in the image. First, dihydroxyacetone phosphate (or glycerone phosphate) from glycolysis is used by the cytosolic enzyme glycerol-3-phosphate dehydrogenase [NAD(+)] to synthesize sn-glycerol 3-phosphate. Second, the mitochondrial outer membrane enzyme glycerol-3-phosphate acyltransferase esterifies an acyl-group to the sn-1 position of sn-glycerol 3-phosphate to form 1-acyl-sn-glycerol 3-phosphate (lysophosphatidic acid or LPA). The next three steps are localized to the endoplasmic reticulum membrane. The enzyme 1-acyl-sn-glycerol-3-phosphate acyltransferase converts LPA into phosphatidic acid (1,2-diacyl-sn-glycerol 3-phosphate) by esterifying an acyl-group to the sn-2 position of the glycerol backbone. Next, magnesium-dependent phosphatidate phosphatase catalyzes the conversion of phosphatidic acid into diacylglycerol. Last, the enzyme diacylglycerol O-acyltransferase synthesizes triacylglycerol from diacylglycerol and a fatty acyl-CoA.

Steps
1. NADH + Dihydroxyacetone phosphate + Hydrogen Ion => NAD + Glycerol 3-phosphate; enzyme: Glycerol-3-phosphate dehydrogenase [NAD(+)], cytoplasmic (GPD1)
2. Isotetracosanoyl-CoA + Glycerol 3-phosphate => Coenzyme A + LPA(i-24:0/0:0); enzyme: Glycerol-3-phosphate acyltransferase 1, mitochondrial (GPAM)
3. Pentadecanoyl-CoA + LPA(i-24:0/0:0) => Coenzyme A + PA(i-24:0/15:0); enzyme: 1-acyl-sn-glycerol-3-phosphate acyltransferase alpha (AGPAT1)
4. Water + PA(i-24:0/15:0) => DG(i-24:0/15:0/0:0) + Phosphate; enzyme: Phosphatidate phosphatase LPIN1 (LPIN1)
5. Stearoyl-CoA + DG(i-24:0/15:0/0:0) => Coenzyme A + TG(i-24:0/15:0/18:0); enzyme: Diacylglycerol O-acyltransferase 1 (DGAT1)

Linked pathways
Glycolysis via Dihydroxyacetone phosphate

Proteins
Glycerol-3-phosphate acyltransferase 1, mitochondrial (GPAM, Q9HCL2); Glycerol-3-phosphate dehydrogenase [NAD(+)], cytoplasmic (GPD1, P21695); 1-acyl-sn-glycerol-3-phosphate acyltransferase alpha (AGPAT1, Q99943); Diacylglycerol O-acyltransferase 1 (DGAT1, O75907); Phosphatidate phosphatase LPIN1 (LPIN1, Q14693)

Metabolites
Coenzyme A; DG(i-24:0/15:0/0:0); Dihydroxyacetone phosphate; Glycerol 3-phosphate; Hydrogen Ion; Isotetracosanoyl-CoA; LPA(i-24:0/0:0); NAD; NADH; PA(i-24:0/15:0); Pentadecanoyl-CoA; Phosphate; Stearoyl-CoA; TG(i-24:0/15:0/18:0); Water

References
PMID 18238778, PMID 21873652, PMID 16214399, PMID 8944226, PMID 24549054, PMID 7772607, PMID 14702039, PMID 17974005

Pathway: De Novo Triacylglycerol Biosynthesis TG(i-24:0/15:0/18:0) (SMP0042573, PW043477)